One subsystem of AGORA2 Acinetobacter calcoaceticus NIPH 13, a genome-scale metabolic model of Acinetobacter calcoaceticus NIPH 13, version 2.01: 12 reactions and 11 genes.

1. acyl-carrier protein synthase, EC 2.7.8.7
   apoprotein + Coenzyme A -> acyl carrier protein + proton + adenosine 3,5-bismonophosphate(4-)  (cytosol)
   Genes: F997_RS13310

2. ATP:Pantothenate 4-Phosphotransferase, EC 2.7.1.33
   ATP + pantetheine <-> ADP + proton + Pantetheine 4-phosphate  (cytosol)
   Genes: 1217654.3.1573_9.peg

3. Phosphopantetheine Adenylyltransferase (Ec 2.7.7.3)
   ATP + proton + Pantetheine 4-phosphate -> Dephospho-CoA + Diphosphate  (cytosol)
   Genes: 1217654.3.1620_15.peg

4. Dephospho Coenzyme A Kinase, EC 2.7.1.24
   ATP + Dephospho-CoA -> ADP + Coenzyme A + proton  (cytosol)
   Genes: 1217654.3.1141_12.peg

5. 2 dehydropantoate formaldehyde lyase 3 methyl 2 oxobutanoate forming
   2-Dehydropantoate <-> 3-methyl-2-oxobutanoate + formaldehyde  (cytosol)
   Genes: F997_RS15885

6. 3-methyl-2-oxobutanoate hydroxymethyltransferase, EC 2.1.2.11
   3-methyl-2-oxobutanoate + Water + 5,10-Methylenetetrahydrofolate -> 2-Dehydropantoate + 5,6,7,8-Tetrahydrofolate  (cytosol)
   Genes: 1217654.3.1396.peg

7. 2 dehydropantoate 2 reductase, EC 1.1.1.169
   2-Dehydropantoate + proton + Nicotinamide adenine dinucleotide phosphate - reduced <-> Nicotinamide adenine dinucleotide phosphate + (R)-Pantoate  (cytosol)
   Genes: ilvC [WP_004641176.1] or F997_RS06925

8. pantothenate synthase, EC 6.3.2.1
   beta-alanine + ATP + (R)-Pantoate -> AMP + proton + (R)-Pantothenate + Diphosphate  (cytosol)
   Genes: 1217654.3.1397.peg

9. Pantothenate Kinase, EC 2.7.1.33
   ATP + (R)-Pantothenate -> D-4-Phosphopantothenate + ADP + proton  (cytosol)
   Genes: 1217654.3.1573_9.peg

10. Phosphopantothenate-Cysteine Ligase, EC 6.3.2.-, 6.3.2.5
   D-4-Phosphopantothenate + ATP + L-cysteine -> N-((R)-4-Phosphopantothenoyl)-L-cysteine + AMP + proton + Diphosphate  (cytosol)
   Genes: F997_RS00295

11. Phosphopantothenoylcysteine Decarboxylase, EC 4.1.1.36
   N-((R)-4-Phosphopantothenoyl)-L-cysteine + proton -> Carbon dioxide + Pantetheine 4-phosphate  (cytosol)
   Genes: 1217654.3.56.peg

12. (R)-4-Phosphopantothenate:L-Cysteine Ligase Ec:6.3.2.5
   D-4-Phosphopantothenate + CTP + L-cysteine -> N-((R)-4-Phosphopantothenoyl)-L-cysteine + CMP + proton + Diphosphate  (cytosol)
   Genes: 1217654.3.56.peg

Genes: F997_RS15885, F997_RS13310, 1217654.3.1141_12.peg, ilvC, F997_RS06925, 1217654.3.1396.peg, 1217654.3.1397.peg, 1217654.3.1573_9.peg, 1217654.3.56.peg, F997_RS00295, 1217654.3.1620_15.peg

Subsystem: CoA synthesis